# Monobactam biosynthesis - Pseudomonas putida F1
KEGG pathway ppf00261
Organism: Pseudomonas putida F1 (Prokaryotes > Bacteria > other Gammaproteobacteria > Pseudomonas)
Projected from a reference pathway through KEGG orthologs, so not all of it need apply to this organism.
Class: Metabolism > Biosynthesis of other secondary metabolites

Reactions:
* L-4-Hydroxyphenylglycine + L-Arginine + L-Serine => Nocardicin G. 5 ATP + 3 L-4-Hydroxyphenylglycine + L-Arginine + L-Serine + H2O <=> 5 AMP + 5 Diphosphate + Nocardicin G + L-4-Hydroxyphenylglycyl-L-arginine (R10880). Catalysed by MbtH protein: Pput_1961.
* L-Aspartate => 4-Phospho-L-aspartate. ATP + L-Aspartate <=> ADP + 4-Phospho-L-aspartate (R00480, EC 2.7.2.4). Catalysed by aspartate kinase: Pput_1442.
* Sulfate => Adenylyl sulfate. ATP + Sulfate <=> Diphosphate + Adenylyl sulfate (R00529, EC 2.7.7.4). Catalysed by bifunctional enzyme CysN/CysC: Pput_4421; sulfate adenylyltransferase subunit 2: Pput_4422.
* Pyruvate + L-Aspartate 4-semialdehyde => (2S,4S)-4-Hydroxy-2,3,4,5-tetrahydrodipicolinate. L-Aspartate 4-semialdehyde + Pyruvate <=> (2S,4S)-4-Hydroxy-2,3,4,5-tetrahydrodipicolinate + H2O (R10147, EC 4.3.3.7). Catalysed by 4-hydroxy-tetrahydrodipicolinate synthase: Pput_5282, Pput_2140, Pput_1267, Pput_3706.
* (2S,4S)-4-Hydroxy-2,3,4,5-tetrahydrodipicolinate => 2,3,4,5-Tetrahydrodipicolinate. 2,3,4,5-Tetrahydrodipicolinate + NAD+ + H2O <=> (2S,4S)-4-Hydroxy-2,3,4,5-tetrahydrodipicolinate + NADH + H+ (R04198, EC 1.17.1.8). Catalysed by 4-hydroxy-tetrahydrodipicolinate reductase: Pput_4591.
* (2S,4S)-4-Hydroxy-2,3,4,5-tetrahydrodipicolinate => 2,3,4,5-Tetrahydrodipicolinate. 2,3,4,5-Tetrahydrodipicolinate + NADP+ + H2O <=> (2S,4S)-4-Hydroxy-2,3,4,5-tetrahydrodipicolinate + NADPH + H+ (R04199, EC 1.17.1.8). Catalysed by 4-hydroxy-tetrahydrodipicolinate reductase: Pput_4591.

Other genes on the map:
* Pput_3770: aspartate semialdehyde dehydrogenase [K00133; EC 1.2.1.11]
